Cardiolipin Biosynthesis CL(13:0/22:0/22:0/25:0) (SMP0270345)

Organism: Mus musculus
Category: Metabolite Pathway / Metabolic

Description
Cardiolipin (CL) is an important component of the inner mitochondrial membrane where it constitutes about 20% of the total lipid composition. It is essential for the optimal function of numerous enzymes that are involved in mitochondrial energy metabolism (Wikipedia). Cardiolipin biosynthesis occurs mainly in the mitochondria, but there also exists an alternative synthesis route for CDP-diacylglycerol that takes place in the endoplasmic reticulum. This second route may supplement this pathway. All membrane-localized enzymes are coloured dark green in the image. First, dihydroxyacetone phosphate (or glycerone phosphate) from glycolysis is used by the cytosolic enzyme glycerol-3-phosphate dehydrogenase [NAD(+)] to synthesize sn-glycerol 3-phosphate. Second, the mitochondrial outer membrane enzyme glycerol-3-phosphate acyltransferase esterifies an acyl-group to the sn-1 position of sn-glycerol 3-phosphate to form 1-acyl-sn-glycerol 3-phosphate (lysophosphatidic acid or LPA). Third, the enzyme 1-acyl-sn-glycerol-3-phosphate acyltransferase converts LPA into phosphatidic acid (PA or 1,2-diacyl-sn-glycerol 3-phosphate) by esterifying an acyl-group to the sn-2 position of the glycerol backbone. PA is then transferred to the inner mitochondrial membrane to continue cardiolipin synthesis. Fourth, magnesium-dependent phosphatidate cytidylyltransferase catalyzes the conversion of PA into CDP-diacylglycerol. Fifth, CDP-diacylglycerol--glycerol-3-phosphate 3-phosphatidyltransferase synthesizes phosphatidylglycerophosphate (PGP). Sixth, phosphatidylglycerophosphatase and protein-tyrosine phosphatase dephosphorylates PGP to form phosphatidylglycerol (PG). Last, cardiolipin synthase catalyzes the synthesis of cardiolipin by transferring a phosphatidyl group from a second CDP-diacylglycerol to PG. It requires a divalent metal cation cofactor.

Reactions among these elements
1. Dihydroxyacetone phosphate + NADH => Glycerol 3-phosphate + NAD; catalysed by Glycerol-3-phosphate dehydrogenase [NAD(+)], cytoplasmic (Gpd1)

Proteins
Glycerol-3-phosphate dehydrogenase [NAD(+)], cytoplasmic (Gpd1, P13707); Glycerol-3-phosphate dehydrogenase [NAD(+)], cytoplasmic (Gpd1, Q5DTS5); 1-Acyl-sn-glycerol-3-phosphate acyltransferase epsilon (Agpat5, Q9D1E8); 1-acyl-sn-glycerol-3-phosphate acyltransferase epsilon (Agpat5, Q8CGN6); Phosphatidate cytidylyltransferase 2 (Cds2, Q99L43); Phosphatidate cytidylyltransferase 2 (Cds2, Q6NSU1); CDP-diacylglycerol--glycerol-3-phosphate 3-phosphatidyltransferase, mitochondrial (Pgs1, Q8BHF7); CDP-diacylglycerol--glycerol-3-phosphate 3-phosphatidyltransferase, mitochondrial (Pgs1, Q8R4R7); Phosphatidylglycerophosphatase and protein-tyrosine phosphatase 1 (Ptpmt1, Q66GT5); Phosphatidylglycerophosphatase and protein-tyrosine phosphatase 1 (Ptpmt1, Q9D622); Glycerol-3-phosphate acyltransferase; Cardiolipin synthase

Genes in the diagram
Gpam, Crls1

Metabolites
CDP-DG(22:0/25:0); Coenzyme A; Cytidine monophosphate; Cytidine triphosphate; Dihydroxyacetone phosphate; Docosanoyl-CoA; Glycerol 3-phosphate; Hydrogen Ion; NAD; NADH; PG(16:0/16:0); Phosphate; Pyrophosphate; Tridecanoyl-CoA; Water

References
PMID 3027100, PMID 3755721, PMID 3015943, PMID 1721057, PMID 16682971, PMID 16141072